De Novo Triacylglycerol Biosynthesis TG(19:0/a-25:0/a-17:0) (SMP0101694, PW102734)

Organism: Mus musculus
Category: Metabolic
Propagated by homology from PW034392

Description:
A triglyceride (TG, triacylglycerol, TAG, or triacylglyceride) is an ester derived from glycerol and three fatty acids. Triglycerides are the main constituents of body fat in humans and other animals, as well as vegetable fat. They are also present in the blood to enable the bidirectional transference of adipose fat and blood glucose from the liver, and are a major component of human skin oils (Wikipedia). De novo biosynthesis of triglycerides is also known as the phosphatidic acid pathway, and it is mainly associated with the liver and adipose tissue. All membrane-localized enzymes are coloured dark green in the image. First, dihydroxyacetone phosphate (or glycerone phosphate) from glycolysis is used by the cytosolic enzyme glycerol-3-phosphate dehydrogenase [NAD(+)] to synthesize sn-glycerol 3-phosphate. Second, the mitochondrial outer membrane enzyme glycerol-3-phosphate acyltransferase esterifies an acyl-group to the sn-1 position of sn-glycerol 3-phosphate to form 1-acyl-sn-glycerol 3-phosphate (lysophosphatidic acid or LPA). The next three steps are localized to the endoplasmic reticulum membrane. The enzyme 1-acyl-sn-glycerol-3-phosphate acyltransferase converts LPA into phosphatidic acid (1,2-diacyl-sn-glycerol 3-phosphate) by esterifying an acyl-group to the sn-2 position of the glycerol backbone. Next, magnesium-dependent phosphatidate phosphatase catalyzes the conversion of phosphatidic acid into diacylglycerol. Last, the enzyme diacylglycerol O-acyltransferase synthesizes triacylglycerol from diacylglycerol and a fatty acyl-CoA.

Proteins:
Diacylglycerol O-acyltransferase 1 (Dgat1, Q9Z2A7); Glycerol-3-phosphate acyltransferase 1, mitochondrial (Gpam, Q61586); Phosphatidate phosphatase LPIN1 (Lpin1, Q91ZP3); 1-acyl-sn-glycerol-3-phosphate acyltransferase beta (Agpat2, Q8K3K7); Glycerol-3-phosphate dehydrogenase [NAD(+)], cytoplasmic (Gpd1, P13707)

Metabolites:
Anteisoheptadecanoyl-CoA; Anteisopentacosanoyl-CoA; Coenzyme A; DG(19:0/a-25:0/0:0); Dihydroxyacetone phosphate; Glycerol 3-phosphate; Hydrogen Ion; LPA(19:0/0:0); NAD; NADH; Nonadecanoyl-CoA; PA(19:0/a-25:0); Phosphate; TG(19:0/a-25:0/a-17:0); Water

Reactions and transport:
1. NADH + Dihydroxyacetone phosphate + Hydrogen Ion => NAD + Glycerol 3-phosphate; catalyst: Glycerol-3-phosphate dehydrogenase [NAD(+)], cytoplasmic (Gpd1)
2. Nonadecanoyl-CoA + Glycerol 3-phosphate => Coenzyme A + LPA(19:0/0:0); catalyst: Glycerol-3-phosphate acyltransferase 1, mitochondrial (Gpam)
3. Transport: LPA(19:0/0:0) [Mitochondrial Outer Membrane] => LPA(19:0/0:0) [Endoplasmic Reticulum Membrane]
4. Anteisopentacosanoyl-CoA + LPA(19:0/0:0) => Coenzyme A + PA(19:0/a-25:0); catalyst: 1-acyl-sn-glycerol-3-phosphate acyltransferase beta (Agpat2)
5. Water + PA(19:0/a-25:0) => DG(19:0/a-25:0/0:0) + Phosphate; catalyst: Phosphatidate phosphatase LPIN1 (Lpin1)
6. DG(19:0/a-25:0/0:0) + Anteisoheptadecanoyl-CoA => Coenzyme A + TG(19:0/a-25:0/a-17:0); catalyst: Diacylglycerol O-acyltransferase 1 (Dgat1)

Linked pathways:
Glycolysis via Dihydroxyacetone phosphate

References:
PMID 8944226